Glutamine, Glutamate, Aspartate and Asparagine Biosynthesis in Coxiella burnetii RSA 493
Subsystem of Coxiella burnetii RSA 493 SEED model (ModelSEED/ProjectNotebooks), a genome-scale metabolic model of Coxiella burnetii RSA 493. It holds 6 reactions and 7 genes.

1. L-aspartate:L-glutamine amido-ligase (AMP-forming) (rxn00416), EC 6.3.5.4
   H2O + ATP + L-Aspartate + L-Glutamine → PPi + AMP + L-Glutamate + L-Asparagine  (cytosol)
   Genes: (peg.795) or (peg.804)

2. L-Glutamate:ammonia ligase (ADP-forming) (rxn00187), EC 6.3.1.2
   ATP + NH3 + L-Glutamate → ADP + Phosphate + L-Glutamine + H+  (cytosol)
   Genes: peg.481

3. L-Glutamate:ferredoxin oxidoreductase (transaminating) (rxn12822), EC 1.4.7.1
   2 L-Glutamate + 2 Oxidizedferredoxin ⇌ 2-Oxoglutarate + L-Glutamine + 2 H+ + 2 Reducedferredoxin  (cytosol)
   Genes: peg.1142

4. L-Glutamate:NAD+ oxidoreductase (deaminating) (rxn00182), EC 1.4.1.2
   H2O + NAD + L-Glutamate ⇌ NADH + NH3 + 2-Oxoglutarate + H+  (cytosol)
   Genes: peg.1165

5. L-Aspartate:2-oxoglutarate aminotransferase (rxn00260), EC 2.6.1.1
   2-Oxoglutarate + L-Aspartate ⇌ L-Glutamate + Oxaloacetate  (cytosol)
   Genes: peg.493

6. L-Glutamate racemase (rxn00193), EC 5.1.1.3
   L-Glutamate ⇌ D-Glutamate  (cytosol)
   Genes: peg.285